AGORA2 Streptococcus agalactiae str Gottschalk 13227: Xenobiotics metabolism
Organism: Streptococcus agalactiae str Gottschalk 13227
27 reactions and 21 genes.

1. alcophosphamide:NAD+ oxidoreductase (APOR)
   Aldophosphamide + H+ + NADH ⇌ Alcophosphamide + NAD+  (cytosol)
   Genes: QOR44_RS07990 [WP_001200719.1] or SAG0210_RS117635

2. 2-carboxybenzaldehyde dehydrogenase (CBZALDDH)
   H2O + NAD+ + o-Formylbenzoic acid ⇌ 2 H+ + NADH + Phthalate  (cytosol)
   Genes: WP_000542448.1 or SAG0210_RS119600

3. Cyanohydrin benzaldehyde-lyase (CHNZALDL)
   Cyanohydrin ⇌ hydrogen cyanide + Ketone  (cytosol)
   Genes: WP_000934329.1

4. cis-3-Chloro-2-propene-1-ol:NAD+ oxidoreductase (CLPOR)
   cis-3-Chloro-2-propene-1-ol + NAD+ ⇌ cis-3-Chloroallyl aldehyde + H+ + NADH  (cytosol)
   Genes: QOR44_RS07990 [WP_001200719.1] or SAG0210_RS117635

5. Cyromazine hydrolase (CMZNH)
   Cyclopropylmelamine + H2O + H+ ⇌ N-Cyclopropylammeline + Ammonium  (cytosol)
   Genes: SAG0210_RS112580

6. N-Cyclopropylammeline Hydrolase (CPAMLNH)
   N-Cyclopropylammeline + H2O + H+ ⇌ N-Cyclopropylammelide + Ammonium  (cytosol)
   Genes: SAG0210_RS112580

7. N-Cyclopropylammelide Hydrolase (CPALDH)
   N-Cyclopropylammelide + H2O + H+ ⇌ Cyanuric acid + Cyclopropylamine  (cytosol)
   Genes: SAG0210_RS112580

8. Dichloromethane chloride-lyase (chloride-hydrolysing) (DCMTHCL)
   Dichloromethane + H2O ⇌ 2 Hydrochloric Acid + formaldehyde  (cytosol)
   Genes: SAG0210_RS119805 or WP_000149081.1

9. formaldehyde:NAD+ oxidoreductase (mycothiol-formylating) (FALDOR)
   formaldehyde + Mycothiol + NAD+ ⇌ H+ + NADH + S-Formylmycothiol  (cytosol)
   Genes: SAG0210_RS119600 or WP_000542448.1

10. 5-deoxy-5-fluorocytidine aminohydrolase (DOFCAH)
   5-Deoxy-5-fluorocytidine + H2O + H+ ⇌ 5-Deoxy-5-fluorouridine + Ammonium  (cytosol)
   Genes: SAG0210_RS112715

11. N-Formimino-L-aspartate hydroxylase (FASPH)
   N-Formimino-L-aspartate ⇌ H2O + Imidazolone acetate  (cytosol)
   Genes: SAG0210_RS112170

12. 5-fluorouridine monophosphate:diphosphate phospho-alpha-D-ribosyl-transferase (FUMNPRT)
   5-Fluorouracil + H+ + 5-Phospho-alpha-D-ribose 1-diphosphate ⇌ 5-Fluorouridine monophosphate + Diphosphate  (cytosol)
   Genes: SAG0210_RS117500 or WP_000220676.1

13. 2-Hydroxy-cyclohexan-1-one amidohydrolase (HCHAH)
   epsilon-Caprolactam + H2O ⇌ 6-Aminohexanoate  (cytosol)
   Genes: SAG0210_RS112170

14. Trichloroethanol:NAD+ Oxidoreductase (HMR_7038), EC 1.1.1.1
   Chloral Hydrate + H+ + NADH → Trichloroethanol + H2O + NAD+  (cytosol)
   Genes: QOR44_RS07990 [WP_001200719.1] or SAG0210_RS117635

15. 4-Hydroxymethylsalicylaldehyde: NAD+ Oxidoreductase (HMSALDOR)
   2-Hydroxy-4-hydroxymethyl-benzaldehyde + H2O + NAD+ ⇌ 4-Hydroxymethylsalicylate + 2 H+ + NADH  (cytosol)
   Genes: WP_000542448.1 or SAG0210_RS119600

16. 1-Hydroxy-2-naphthaldehyde: NAD+ Oxidoreductase (HNALDOR)
   1-Hydroxy-2-naphthaldehyde + H2O + NAD+ ⇌ 1-Hydroxy-2-naphthoate + 2 H+ + NADH  (cytosol)
   Genes: SAG0210_RS119600 or WP_000542448.1

17. 4-hydroxy-5-phenyltetrahydro-1,3-oxazin-2-one:NAD+ oxidoreductase (HPTHOOR)
   4-Hydroxy-5-phenyltetrahydro-1,3-oxazin-2-one + NAD+ ⇌ 5-Phenyl-1,3-oxazinane-2,4-dione + H+ + NADH  (cytosol)
   Genes: SAG0210_RS117635 or QOR44_RS07990 [WP_001200719.1]

18. ATP:5-methyldeoxycytidine-5-phosphate phosphotransferase (MDOCPPT)
   ATP + Deoxy-5-methylcytidylate ⇌ 5-Methyldeoxycytidine diphosphate + ADP  (cytosol)
   Genes: pyrH [WP_000433491.1]

19. 3-Methylsalicylaldehyde: NAD+ Oxidoreductase (MSALDOR)
   H2O + 2-Hydroxy-3-methylbenzaldehyde + NAD+ ⇌ 3-Methylsalicylate + 2 H+ + NADH  (cytosol)
   Genes: WP_000542448.1 or SAG0210_RS119600

20. 1-Naphthaldehyde: NAD+ Oxidoreductase (NPTHALDOR)
   1-Naphthaldehyde + H2O + NAD+ ⇌ alpha-Naphthoic acid + 2 H+ + NADH  (cytosol)
   Genes: SAG0210_RS119600 or WP_000542448.1

21. 2-Naphthaldehyde: NAD+ Oxidoreductase (NPTHLTOR)
   2-Naphthaldehyde + H2O + NAD+ ⇌ beta-Naphthoic acid + 2 H+ + NADH  (cytosol)
   Genes: SAG0210_RS119600 or WP_000542448.1

22. 2-phenyl-1,3-propanediol monocarbamate:NAD+ oxidoreductase (PPDMCOR)
   2-Phenyl-1,3-propanediol monocarbamate + NAD+ ⇌ 3-Carbamoyl-2-phenylpropionaldehyde + H+ + NADH  (cytosol)
   Genes: QOR44_RS07990 [WP_001200719.1] or SAG0210_RS117635

23. ATP:streptomycin 6-phosphotransferase (SMCNPT)
   ATP + Streptomycin ⇌ ADP + Streptomycin 6-phosphate  (cytosol)
   Genes: WP_000909527.1 or SAG0210_RS115985

24. Triacetolactone lactonohydrolase (TALLH)
   H2O + Triacetate lactone ⇌ Triacetate  (cytosol)
   Genes: SAG0210_RS117575

25. trans-3-Chloro-2-propene-1-ol:NAD+ oxidoreductase (TCLPOR)
   NAD+ + trans-3-Chloro-2-propene-1-ol ⇌ H+ + NADH + trans-3-Chloroallyl aldehyde  (cytosol)
   Genes: SAG0210_RS117635 or QOR44_RS07990 [WP_001200719.1]

26. 6-thioinosine 5-monophosphate:NAD+ oxidoreductase (TIMNPOR)
   6-Thioinosine 5-monophosphate + H2O + NAD+ ⇌ 6-Thioxanthine 5-monophosphate + H+ + NADH  (cytosol)
   Genes: guaB [WP_000073440.1]

27. ATP:viomycin O-phosphotransferase (VMCNPT)
   ATP + Viomycin ⇌ ADP + H+ + O-Phosphoviomycin  (cytosol)
   Genes: SAG0210_RS111685 or WP_000744293.1 or WP_000833762.1 or WP_017645083.1